EMBL GEMs Corynebacterium halotolerans 307 CHAL: Transport, Outer Membrane Porin
Organism: Corynebacterium halotolerans 307 CHAL
26 reactions.
The model file names no subsystems; reactions are grouped by the subsystem or pathway that their identifiers have in BiGG, VMH, KEGG or MetaCyc, so a group may be only a fragment of its pathway.

1. LalaDgluMdap (tripeptide) transport via diffusion (extracellular to periplasm) (3PEPTtex)
   L-alanine-D-glutamate-meso-2,6-diaminoheptanedioate [extracellular space] <=> L-alanine-D-glutamate-meso-2,6-diaminoheptanedioate [periplasm]

2. 4-aminobutyrate transport via diffusion (extracellular to periplasm) (ABUTtex)
   4-Aminobutanoate [extracellular space] <=> 4-Aminobutanoate [periplasm]

3. D-alanyl-D-alanine (DalaDala) transport via diffusion (extracellular to periplasm) (ALAALAtex)
   D-Alanyl-D-alanine [extracellular space] <=> D-Alanyl-D-alanine [periplasm]

4. GlcNAc-anhMurNAc transport via diffusion (extracellular to periplasm) (ANHGMtex)
   N-Acetyl-D-glucosamine(anhydrous)N-Acetylmuramic acid [extracellular space] <=> N-Acetyl-D-glucosamine(anhydrous)N-Acetylmuramic acid [periplasm]

5. L-aspartate transport via diffusion (extracellular to periplasm) (ASPtex)
   L-Aspartate [extracellular space] <=> L-Aspartate [periplasm]

6. Calcium (Ca+2) transport via diffusion (extracellular to periplasm) (CA2tex), EC 3.6.3.8
   Calcium [extracellular space] <=> Calcium [periplasm]

7. Cadmium (Cd+2) transport via diffusion (extracellular to periplasm) (CD2tex)
   Cadmium [extracellular space] <=> Cadmium [periplasm]

8. Choline transport via diffusion (extracellular to periplasm) (CHLtex)
   Choline [extracellular space] <=> Choline [periplasm]

9. Chloride (Cl-1) transport via diffusion (extracellular to periplasm) (CLtex)
   Chloride [extracellular space] <=> Chloride [periplasm]

10. Decanoate transport via diffusion (extracellular to periplasm) (DCAtex)
   Decanoate (n-C10:0) [extracellular space] <=> Decanoate (n-C10:0) [periplasm]

11. D-gluconate transport via diffusion (extracellular to periplasm) (GLCNtex)
   D-Gluconate [extracellular space] <=> D-Gluconate [periplasm]

12. Glutathione transport via diffusion (extracellular to periplasm) (GTHRDtex)
   Reduced glutathione [extracellular space] <=> Reduced glutathione [periplasm]

13. H2O transport via diffusion (extracellular to periplasm) (H2Otex)
   H2O [extracellular space] <=> H2O [periplasm]
   Genes: none (spontaneous)

14. Inositol transport via diffusion (extracellular to periplasm) (INSTtex)
   Myo-Inositol [extracellular space] <=> Myo-Inositol [periplasm]

15. Magnesium (Mg+2) transport via diffusion (extracellular to periplasm) (MG2tex)
   Magnesium [extracellular space] <=> Magnesium [periplasm]

16. Ammonia transport via diffusion (extracellular to periplasm) (NH4tex)
   Ammonium [extracellular space] <=> Ammonium [periplasm]
   Genes: none (spontaneous)

17. Nitrite transport via diffusion (extracellular to periplasm) (NO2tex)
   Nitrite [extracellular space] <=> Nitrite [periplasm]

18. Nitrate transport via diffusion (extracellular to periplasm) (NO3tex)
   Nitrate [extracellular space] <=> Nitrate [periplasm]

19. Octanoate transport via diffusion (extracellular to periplasm) (OCTAtex)
   Octanoate (n-C8:0) [extracellular space] <=> Octanoate (n-C8:0) [periplasm]

20. Phosphate transport via diffusion (extracellular to periplasm) (PItex)
   Phosphate [extracellular space] <=> Phosphate [periplasm]

21. Propionate transport via diffusion (PPAtex)
   Propionate (n-C3:0) [extracellular space] <=> Propionate (n-C3:0) [periplasm]

22. Shikimate transport via diffusion (extracellular to periplasm) (SKMtex)
   Shikimate [extracellular space] <=> Shikimate [periplasm]

23. Succinate transport via diffusion (extracellular to periplasm) (SUCCtex)
   Succinate [extracellular space] <=> Succinate [periplasm]

24. L-threonine transport via diffusion (extracellular to periplasm) (THRtex)
   L-Threonine [extracellular space] <=> L-Threonine [periplasm]

25. Uracil transport via diffusion (extracellular to periplasm) (URAtex)
   Uracil [extracellular space] <=> Uracil [periplasm]

26. Zinc (Zn+2) transport via diffusion (extracellular to periplasm) (Zn2tex)
   Zinc [extracellular space] <=> Zinc [periplasm]